A KEGG organism pathway
Organism: Commensalibacter melissae AMU001 (Prokaryotes > Bacteria > Alphaproteobacteria > Commensalibacter)
Derived from the reference map by orthology, which does not show that the pathway is active here.

Genes:
secY (D9V35_06915): preprotein translocase subunit SecY [K03076]
secE (D9V35_07955): preprotein translocase subunit SecE [K03073]
secG (D9V35_04880): preprotein translocase subunit SecG [K03075]
secF (D9V35_05365): protein translocase subunit SecF [K03074]
secD (D9V35_05360): protein translocase subunit SecD [K12257]
yajC (D9V35_01310): preprotein translocase subunit YajC [K03210]
yidC (D9V35_05515): membrane protein insertase YidC [K03217]
secA (D9V35_03310): preprotein translocase subunit SecA [K03070; EC 7.4.2.8]
secB (D9V35_05875): protein-export chaperone SecB [K03071]
D9V35_08165: hypothetical protein [K03071]
D9V35_03965: signal recognition particle protein [K03106; EC 3.6.5.4]
ffs (D9V35_03010): signal recognition particle sRNA small type [K01983]
ftsY (D9V35_07565): signal recognition particle-docking protein FtsY [K03110]
D9V35_06290: twin-arginine translocase TatA/TatE family subunit [K03116]
tatB (D9V35_01290): twin-arginine translocase subunit TatB [K03117]
tatC (D9V35_01295): twin-arginine translocase subunit TatC [K03118]
lepB (D9V35_05615): signal peptidase I [K03100; EC 3.4.21.89]
lspA (D9V35_06275): signal peptidase II [K03101; EC 3.4.23.36]

Name of this pathway: Protein export - Commensalibacter melissae AMU001
KEGG pathway coq03060
Class: Genetic Information Processing > Folding, sorting and degradation

The protein export is the active transport of proteins from the cytoplasm to the exterior of the cell, or to the periplasmic compartment in Gram-negative bacteria. The sec dependent pathway is the general protein export system that transports newly synthesized proteins into or across the cell membrane. The translocation channel is formed from a conserved trimeric membrane protein complex, called the Sec61/SecY complex. The twin-arginine translocation (Tat) pathway is another protein transport system that transports folded proteins in bacteria, archaea, and chloroplasts. Many Tat systems comprise three functionally different membrane proteins, TatA, TatB, and TatC, but TatA and TatE seem to have overlapping functions, with TatA having by far the more important role.
